Glutathione metabolism in Vibrio parahaemolyticus RIMD 2210633
Subsystem of AGORA 1.03 Vibrio parahaemolyticus RIMD 2210633, a genome-scale metabolic model of Vibrio parahaemolyticus RIMD 2210633. It holds 9 reactions and 12 genes.

1. Alanyl Aminopeptidase (Cys-Gly) (AMPTASECG), EC 3.4.11.1, 3.4.11.2, 3.4.11.23
   L-cysteinylglycine + H2O → L-cysteine + Glycine  (cytosol)
   Genes: g.421.peg.1440 or g.421.peg.1618 or g.421.peg.660 or g.421.peg.4513 or g.421.peg.1171 or g.421.peg.4413 or g.421.peg.1171

2. Gamma-Glutamylcysteine Synthetase (GLUCYS), EC 6.3.2.2
   ATP + L-cysteine + L-glutamate(1-) → ADP + gamma-L-Glutamyl-L-cysteine + H+ + phosphate  (cytosol)
   Genes: g.421.peg.1583

3. Glutathione Synthetase (GTHS), EC 6.3.2.3
   ATP + gamma-L-Glutamyl-L-cysteine + Glycine → ADP + Reduced glutathione + H+ + phosphate  (cytosol)
   Genes: g.421.peg.1316

4. Glutathione Peroxidase (GTHP)
   2 Reduced glutathione + Hydrogen peroxide → Oxidized glutathione + 2 H2O  (cytosol)
   Genes: g.421.peg.3110 or g.421.peg.3110

5. glutathione disulfide reductase (GTHRD)
   2 Reduced glutathione + NADP+ ⇌ Oxidized glutathione + H+ + NADPH  (cytosol)
   Genes: g.421.peg.4382

6. 5-Oxoproline Amidohydrolase (ATP-Hydrolysing) (Ir) (OPAHir)
   5-oxoprolinate + ATP + 2 H2O → ADP + L-glutamate(1-) + H+ + phosphate  (cytosol)
   Genes: g.421.peg.2015

7. (5-Glutamyl)-peptide:amino-acid 5-glutamyltransferase (5GLUP5T1)
   L-3-Cyanoalanine + L-glutamate(1-) + H+ ⇌ gamma-Glutamyl-beta-cyanoalanine + H2O  (cytosol)
   Genes: g.421.peg.2052

8. (5-Glutamyl)-peptide:amino-acid 5-glutamyltransferase (5GLUP5T2)
   L-3-Cyanoalanine + L-glutamate(1-) + 2 H+ → gamma-Glutamyl-3-aminopropiononitrile + CO2 + H2O  (cytosol)
   Genes: g.421.peg.2052

9. Gamma-glutamyltransferase (GGTA)
   L-cysteinylglycine + L-glutamate(1-) → Reduced glutathione + H2O  (cytosol)
   Genes: g.421.peg.2052